PWY-7304, PWY-7287 in an organism or community that the file does not name
Subsystem of Generated from BioCyc Pathway/Genome Database (bernardnguyen/RetSynth), a genome-scale metabolic model of an organism or community that the file does not name. It holds 5 reactions and 4 genes.

reaction | equation | compartment | EC | gene rule | PMID
RXN-14664 | (R)-beta-hydroxy-L-tyrosine-S-[NovH protein] + NADP+ -> beta-oxo-L-tyrosine-S-[NovH protein] + NADPH + H+ | CCO-CYTOSOL | 1.1.1.- | G-16076 and G-16075 | -
RXN-14665 | beta-oxo-L-tyrosine-S-[NovH protein] + oxygen + NADPH + H+ -> 2'-hydroxy-beta-oxo-L-tyrosine-S-[NovH protein] + NADP+ + H2O | CCO-CYTOSOL | 1.14.13.- | - | -
RXN-14548 | 2'-hydroxy-beta-oxo-L-tyrosine-S-[NovH protein] -> 3-amino-4,7-dihydroxy-coumarin + a NovH peptidyl-carrier protein + H+ | CCO-CYTOSOL | - | - | -
RXN-14666 | a NovH peptidyl-carrier protein + L-tyrosine + ATP -> L-tyrosine-S-[NovH protein] + AMP + diphosphate | CCO-CYTOSOL | - | G-16077 | -
RXN-14663 | L-tyrosine-S-[NovH protein] + oxygen + NADPH + H+ -> (R)-beta-hydroxy-L-tyrosine-S-[NovH protein] + NADP+ + H2O | CCO-CYTOSOL | 1.14.13.- | G-16078 | -

Genes: G-16076, G-16075, G-16078, G-16077